Cardiolipin Biosynthesis CL(11:0/11:0/17:0/18:2(9Z,11Z)) (PW184281)

Organism: Homo sapiens
Category: Metabolic

Description:
Cardiolipin (CL) is an important component of the inner mitochondrial membrane where it constitutes about 20% of the total lipid composition. It is essential for the optimal function of numerous enzymes that are involved in mitochondrial energy metabolism (Wikipedia). Cardiolipin biosynthesis occurs mainly in the mitochondria, but there also exists an alternative synthesis route for CDP-diacylglycerol that takes place in the endoplasmic reticulum. This second route may supplement this pathway. All membrane-localized enzymes are coloured dark green in the image. First, dihydroxyacetone phosphate (or glycerone phosphate) from glycolysis is used by the cytosolic enzyme glycerol-3-phosphate dehydrogenase [NAD(+)] to synthesize sn-glycerol 3-phosphate. Second, the mitochondrial outer membrane enzyme glycerol-3-phosphate acyltransferase esterifies an acyl-group to the sn-1 position of sn-glycerol 3-phosphate to form 1-acyl-sn-glycerol 3-phosphate (lysophosphatidic acid or LPA). Third, the enzyme 1-acyl-sn-glycerol-3-phosphate acyltransferase converts LPA into phosphatidic acid (PA or 1,2-diacyl-sn-glycerol 3-phosphate) by esterifying an acyl-group to the sn-2 position of the glycerol backbone. PA is then transferred to the inner mitochondrial membrane to continue cardiolipin synthesis. Fourth, magnesium-dependent phosphatidate cytidylyltransferase catalyzes the conversion of PA into CDP-diacylglycerol. Fifth, CDP-diacylglycerol--glycerol-3-phosphate 3-phosphatidyltransferase synthesizes phosphatidylglycerophosphate (PGP). Sixth, phosphatidylglycerophosphatase and protein-tyrosine phosphatase dephosphorylates PGP to form phosphatidylglycerol (PG). Last, cardiolipin synthase catalyzes the synthesis of cardiolipin by transferring a phosphatidyl group from a second CDP-diacylglycerol to PG. It requires a divalent metal cation cofactor.

References:
PMID 16678169, PMID 21173190, PMID 22409430, PMID 18238778, PMID 16460752